Lactobacillus crispatus ST1 (Tjmoutinho/Lactobacillus): Glycolysis / Gluconeogenesis
Organism: Lactobacillus crispatus ST1
17 reactions and 23 genes.
The model file names no subsystems; reactions are grouped by the subsystem or pathway that their identifiers have in BiGG, VMH, KEGG or MetaCyc, so a group may be only a fragment of its pathway.

1. ATP:oxaloacetate carboxy-lyase (transphosphorylating;phosphoenolpyruvate-forming) (rxn00247_c), EC 4.1.1.49
   ATP + Oxaloacetate => ADP + CO2 + Phosphoenolpyruvate  (cytosol)
   Genes: 748671_._3_._peg_._458

2. ITP:oxaloacetate carboxy-lyase (adding ITP; phosphoenolpyruvate-forming) (rxn00519_c), EC 4.1.1.32
   Oxaloacetate + ITP <=> CO2 + Phosphoenolpyruvate + IDP  (cytosol)
   Genes: 748671_._3_._peg_._967

3. ATP:pyruvate 2-O-phosphotransferase (rxn00148_c), EC 2.7.1.40
   ATP + Pyruvate <=> ADP + Phosphoenolpyruvate + H+  (cytosol)
   Genes: 748671_._3_._peg_._985

4. 2-phospho-D-glycerate hydro-lyase (phosphoenolpyruvate-forming) (rxn00459_c), EC 4.2.1.11
   2-Phospho-D-glycerate <=> H2O + Phosphoenolpyruvate  (cytosol)
   Genes: 748671_._3_._peg_._880

5. Salicin 6-phosphate glucohydrolase (rxn03482_c), EC 3.2.1.86
   H2O + Salicin-6P => beta-D-Glucose 6-phosphate + Saligenin  (cytosol)
   Genes: (748671_._3_._peg_._1539 or 748671_._3_._peg_._1652 or 748671_._3_._peg_._1809 or 748671_._3_._peg_._708 or 748671_._3_._peg_._865 or 748671_._3_._peg_._872 or 748671_._3_._peg_._876) or (748671_._3_._peg_._1539 or 748671_._3_._peg_._1652 or 748671_._3_._peg_._1809 or 748671_._3_._peg_._708 or 748671_._3_._peg_._865 or 748671_._3_._peg_._872 or 748671_._3_._peg_._876)

6. beta-D-Glucose 6-phosphate ketol-isomerase (rxn02380_c), EC 5.3.1.9
   beta-D-Glucose 6-phosphate <=> D-fructose-6-phosphate  (cytosol)
   Genes: 748671_._3_._peg_._733

7. alpha-D-Glucose 6-phosphate ketol-isomerase (rxn01977_c), EC 5.1.3.15, 5.3.1.9
   D-glucose-6-phosphate <=> beta-D-Glucose 6-phosphate  (cytosol)
   Genes: 748671_._3_._peg_._733

8. D-Glyceraldehyde-3-phosphate:NAD+ oxidoreductase(phosphorylating) (rxn00781_c), EC 1.2.1.12, 1.2.1.59
   NAD + Phosphate + Glyceraldehyde3-phosphate <=> NADH + H+ + 1,3-Bisphospho-D-glycerate  (cytosol)
   Genes: 748671_._3_._peg_._684

9. ATP:3-phospho-D-glycerate 1-phosphotransferase (rxn01100_c), EC 2.7.2.3
   ATP + 3-Phosphoglycerate <=> ADP + 1,3-Bisphospho-D-glycerate  (cytosol)
   Genes: 748671_._3_._peg_._685

10. GTP:oxaloacetate carboxy-lyase (adding GTP;phosphoenolpyruvate-forming) (rxn00305_c), EC 4.1.1.32
   Oxaloacetate + GTP => CO2 + GDP + Phosphoenolpyruvate  (cytosol)
   Genes: 748671_._3_._peg_._967

11. (S)-Lactate:NAD+ oxidoreductase (rxn00499_c), EC 1.1.1.27
   NAD + L-Lactate <=> NADH + Pyruvate + H+  (cytosol)
   Genes: (748671_._3_._peg_._1459 or 748671_._3_._peg_._266 or 748671_._3_._peg_._939) or (748671_._3_._peg_._1459 or 748671_._3_._peg_._266 or 748671_._3_._peg_._939)

12. D-glyceraldehyde-3-phosphate aldose-ketose-isomerase (rxn00747_c), EC 5.3.1.1
   Glyceraldehyde3-phosphate <=> Glycerone-phosphate  (cytosol)
   Genes: 748671_._3_._peg_._686

13. Arbutin 6-phosphate glucohydrolase (rxn03481_c), EC 3.2.1.86
   H2O + Arbutin-6P => Quinol + beta-D-Glucose 6-phosphate  (cytosol)
   Genes: (748671_._3_._peg_._1539 or 748671_._3_._peg_._1652 or 748671_._3_._peg_._1809 or 748671_._3_._peg_._708 or 748671_._3_._peg_._865 or 748671_._3_._peg_._872 or 748671_._3_._peg_._876) or (748671_._3_._peg_._1539 or 748671_._3_._peg_._1652 or 748671_._3_._peg_._1809 or 748671_._3_._peg_._708 or 748671_._3_._peg_._865 or 748671_._3_._peg_._872 or 748671_._3_._peg_._876)

14. 2-Phospho-D-glycerate 2,3-phosphomutase (rxn01106_c), EC 5.4.2.1, 5.4.2.11, 5.4.2.12
   2-Phospho-D-glycerate <=> 3-Phosphoglycerate  (cytosol)
   Genes: 748671_._3_._peg_._181 or 748671_._3_._peg_._333

15. Ethanol:NAD+ oxidoreductase (rxn00543_c), EC 1.1.1.1, 1.1.1.71
   NAD + Ethanol <=> NADH + H+ + Acetaldehyde  (cytosol)
   Genes: 748671_._3_._peg_._445 or 748671_._3_._peg_._445

16. alpha-D-Glucose 1-phosphate 1,6-phosphomutase (rxn00704_c), EC 5.4.2.2, 5.4.2.5
   Glucose-1-phosphate <=> D-glucose-6-phosphate  (cytosol)
   Genes: 748671_._3_._peg_._1860

17. D-glucose 1-epimerase (rxn01171_c), EC 5.1.3.3
   D-Glucose <=> beta-D-Glucose  (cytosol)
   Genes: 748671_._3_._peg_._1384